One subsystem of Carnobacterium_maltaromaticum_S39_bc39_testmultiplegenomes (TheMEMOLab/SalmonMicrobialGenomeAtlas_SMGA), a genome-scale metabolic model of Carnobacterium maltaromaticum: 7 reactions and 9 genes.
The model file names no subsystems; reactions are grouped by the subsystem or pathway that their identifiers have in BiGG, VMH, KEGG or MetaCyc, so a group may be only a fragment of its pathway.

reaction | equation | compartment | EC | gene rule | PMID
UDP N acetylmuramoyl L alanyl D glutamyl L lysine alanyl D alanine | ATP + D-Alanyl-D-alanine + UDP-N-acetylmuramoyl-L-alanyl-gamma-D-glutamyl-L-lysine → ADP + Phosphate + H+ + UDP-N-acetylmuramoyl-L-alanyl-gamma-D-glutamyl-L-lysyl-D-alanyl-D-alanine | cytosol | 6.3.2.10 | Carnobacterium_maltaromaticum_S39_bc39__testmultiplegenomes.RAST.CDS.948 or Carnobacterium_maltaromaticum_S39_bc39__testmultiplegenomes.RAST.CDS.947 | -
UDPMurAcoyl L Ala D gamma Glu L Lys D Ala D Ala undecaprenyl phosphate phospho N acetylmuramoyl pentapeptide transferase | UDP-N-acetylmuramoyl-L-alanyl-gamma-D-glutamyl-L-lysyl-D-alanyl-D-alanine + Undecaprenyl phosphate ⇌ UMP + Undecaprenyl-diphospho-N-acetylmuramoyl-L-alanyl-gamma-D-glutamyl-L-lysyl-D-alanyl-D-alanine | cytosol | 2.7.8.13 | Carnobacterium_maltaromaticum_S39_bc39__testmultiplegenomes.RAST.CDS.1736 or Carnobacterium_maltaromaticum_S39_bc39__testmultiplegenomes.RAST.CDS.1735 | -
UDP N acetyl D glucosamine N acetyl alpha D muramyloyl L Ala gamma D Glu L Lys D Ala D Ala diphosphoundecaprenol 4 beta N acetylglucosaminlytransferase | UDP-N-acetyl-D-glucosamine + Undecaprenyl-diphospho-N-acetylmuramoyl-L-alanyl-gamma-D-glutamyl-L-lysyl-D-alanyl-D-alanine ⇌ UDP + Undecaprenyl-diphospho-N-acetylmuramoyl-(N-acetylglucosamine)-L-alanyl-gamma-D-glutamyl-L-lysyl-D-alanyl-D-alanine | cytosol | 2.4.1.227 | Carnobacterium_maltaromaticum_S39_bc39__testmultiplegenomes.RAST.CDS.1739 or Carnobacterium_maltaromaticum_S39_bc39__testmultiplegenomes.RAST.CDS.1740 | -
Undecaprenyl diphospho N acetylmuramoyl N acetylglucosamine L alanyl gamma D glutamyl L lysyl D alanyl D alanine ammonia ligase ADP forming | ATP + Ammonium + Undecaprenyl-diphospho-N-acetylmuramoyl-(N-acetylglucosamine)-L-alanyl-gamma-D-glutamyl-L-lysyl-D-alanyl-D-alanine → ADP + Phosphate + H+ + Undecaprenyl-diphospho-N-acetylmuramoyl-(N-acetylglucosamine)-L-alanyl-D-isoglutaminyl-L-lysyl-D-alanyl-D-alanine | cytosol | 6.3.5.- | Carnobacterium_maltaromaticum_S39_bc39__testmultiplegenomes.RAST.CDS.2865 | -
UDP N acetylmuramoyl L alanyl gamma D glutamyl meso 2 6 diaminopimeloyl D alanyl D alanine undecaprenyl phosphate phospho N acetylmuramoyl pentapeptide transferase | UDP-N-acetylmuramoyl-L-alanyl-D-glutamyl-meso-2,6-diaminopimeloyl-D-alanyl-D-alanine + Undecaprenyl phosphate ⇌ UMP + Undecaprenyl-diphospho-N-acetylmuramoyl-L-alanyl-D-glutamyl-meso-2,6-diaminopimeloyl-D-alanyl-D-alanine | cytosol | 2.7.8.13 | Carnobacterium_maltaromaticum_S39_bc39__testmultiplegenomes.RAST.CDS.1736 or Carnobacterium_maltaromaticum_S39_bc39__testmultiplegenomes.RAST.CDS.1735 | -
UDP N acetyl D glucosamine undecaprenyl diphospho N acetylmuramoyl L alanyl gamma D glutamyl meso 2 6 diaminopimeloyl D alanyl D alanine 4 beta N acetylglucosaminlytransferase | UDP-N-acetyl-D-glucosamine + Undecaprenyl-diphospho-N-acetylmuramoyl-L-alanyl-D-glutamyl-meso-2,6-diaminopimeloyl-D-alanyl-D-alanine ⇌ UDP + Undecaprenyl-diphospho-N-acetylmuramoyl-(N-acetylglucosamine)-L-ala-D-glu-meso-2,6-diaminopimeloyl-D-ala-D-ala | cytosol | 2.4.1.227 | Carnobacterium_maltaromaticum_S39_bc39__testmultiplegenomes.RAST.CDS.1740 or Carnobacterium_maltaromaticum_S39_bc39__testmultiplegenomes.RAST.CDS.1739 | -
undecaprenyl diphosphate phosphohydrolase | H2O + Undecaprenyl diphosphate → Phosphate + 2 H+ + Undecaprenyl phosphate | cytosol | 3.6.1.27 | Carnobacterium_maltaromaticum_S39_bc39__testmultiplegenomes.RAST.CDS.1099 or Carnobacterium_maltaromaticum_S39_bc39__testmultiplegenomes.RAST.CDS.1098 | -

Genes: Carnobacterium_maltaromaticum_S39_bc39__testmultiplegenomes.RAST.CDS.948, Carnobacterium_maltaromaticum_S39_bc39__testmultiplegenomes.RAST.CDS.947, Carnobacterium_maltaromaticum_S39_bc39__testmultiplegenomes.RAST.CDS.2865, Carnobacterium_maltaromaticum_S39_bc39__testmultiplegenomes.RAST.CDS.1740, Carnobacterium_maltaromaticum_S39_bc39__testmultiplegenomes.RAST.CDS.1739, Carnobacterium_maltaromaticum_S39_bc39__testmultiplegenomes.RAST.CDS.1099, Carnobacterium_maltaromaticum_S39_bc39__testmultiplegenomes.RAST.CDS.1098, Carnobacterium_maltaromaticum_S39_bc39__testmultiplegenomes.RAST.CDS.1736, Carnobacterium_maltaromaticum_S39_bc39__testmultiplegenomes.RAST.CDS.1735

Subsystem: Peptidoglycan biosynthesis